One subsystem of Roseibium_suaedae (AuReMe/HoloInteract), a genome-scale metabolic model of Roseibium suaedae: 3 reactions and 7 genes.

1. 3-hydroxybutyrate dehydrogenase
   NAD+ + (R)-3-hydroxybutanoate <=> acetoacetate + NADH + H+  (cytosol)
   Genes: BUA94_RS18470

2. 3-oxoacid CoA-transferase subunit A
   succinyl-CoA + acetoacetate <=> succinate + acetoacetyl-CoA  (cytosol)
   Genes: (BUA94_RS13640) or (BUA94_RS13635)

3. acetyl-CoA C-acetyltransferase
   2 acetyl-CoA <=> acetoacetyl-CoA + CoA  (cytosol)
   Genes: (BUA94_RS04070) or (BUA94_RS17295) or (BUA94_RS13595) or (BUA94_RS02560)

Subsystem: ketolysis